A KEGG organism pathway
Organism: Pseudomonas aeruginosa NCGM 1900 (Prokaryotes > Bacteria > other Gammaproteobacteria > Pseudomonas)
Projected from a reference pathway through KEGG orthologs, so not all of it need apply to this organism.

[Reaction sequence 1]
(1) L-Aspartate => 4-Phospho-L-aspartate. ATP + L-Aspartate <=> ADP + 4-Phospho-L-aspartate (R00480, EC 2.7.2.4). Catalysed by aspartate kinase: lysC (NCGM1900_1818).
(2) 4-Phospho-L-aspartate => L-Aspartate 4-semialdehyde. L-Aspartate 4-semialdehyde + Orthophosphate + NADP+ <=> 4-Phospho-L-aspartate + NADPH + H+ (R02291, EC 1.2.1.11). Catalysed by aspartate-semialdehyde dehydrogenase: asd (NCGM1900_3182).
(3) L-Aspartate 4-semialdehyde => (2S,4S)-4-Hydroxy-2,3,4,5-tetrahydrodipicolinate. L-Aspartate 4-semialdehyde + Pyruvate <=> (2S,4S)-4-Hydroxy-2,3,4,5-tetrahydrodipicolinate + H2O (R10147, EC 4.3.3.7). Catalysed by 4-hydroxy-tetrahydrodipicolinate synthase: NCGM1900_0214, dapA (NCGM1900_0766), dapA (NCGM1900_1658), NCGM1900_3823.
(4) (2S,4S)-4-Hydroxy-2,3,4,5-tetrahydrodipicolinate => 2,3,4,5-Tetrahydrodipicolinate. 2,3,4,5-Tetrahydrodipicolinate + NAD+ + H2O <=> (2S,4S)-4-Hydroxy-2,3,4,5-tetrahydrodipicolinate + NADH + H+ (R04198, EC 1.17.1.8). Catalysed by 4-hydroxy-tetrahydrodipicolinate reductase: dapB (NCGM1900_5492). Alternatively: 2,3,4,5-Tetrahydrodipicolinate + NADP+ + H2O <=> (2S,4S)-4-Hydroxy-2,3,4,5-tetrahydrodipicolinate + NADPH + H+ (R04199, EC 1.17.1.8). Catalysed by 4-hydroxy-tetrahydrodipicolinate reductase: dapB.
(5) 2,3,4,5-Tetrahydrodipicolinate => N-Succinyl-2-L-amino-6-oxoheptanedioate. Succinyl-CoA + 2,3,4,5-Tetrahydrodipicolinate + H2O <=> CoA + N-Succinyl-2-L-amino-6-oxoheptanedioate (R04365, EC 2.3.1.117). Catalysed by 2,3,4,5-tetrahydropyridine-2,6-dicarboxylate N-succinyltransferase: dapD (NCGM1900_2610).
(6) N-Succinyl-2-L-amino-6-oxoheptanedioate <=> N-Succinyl-LL-2,6-diaminoheptanedioate. N-Succinyl-LL-2,6-diaminoheptanedioate + 2-Oxoglutarate <=> N-Succinyl-2-L-amino-6-oxoheptanedioate + L-Glutamate (R04475, EC 2.6.1.17). Catalysed by acetylornithine/N-succinyldiaminopimelate aminotransferase: argD (NCGM1900_0542); N-succinyldiaminopimelate aminotransferase: dapC (NCGM1900_2617).
(7) N-Succinyl-LL-2,6-diaminoheptanedioate => LL-2,6-Diaminoheptanedioate. N-Succinyl-LL-2,6-diaminoheptanedioate + H2O <=> Succinate + LL-2,6-Diaminoheptanedioate (R02734, EC 3.5.1.18). Catalysed by succinyl-diaminopimelate desuccinylase: dapE (NCGM1900_1431).
(8) LL-2,6-Diaminoheptanedioate <=> meso-2,6-Diaminoheptanedioate (R02735, EC 5.1.1.7). Catalysed by diaminopimelate epimerase: dapF (NCGM1900_6078).
(9) meso-2,6-Diaminoheptanedioate => L-Lysine. meso-2,6-Diaminoheptanedioate <=> L-Lysine + CO2 (R00451, EC 4.1.1.20). Catalysed by diaminopimelate decarboxylase: lysA (NCGM1900_6077).

[Further reactions]
* meso-2,6-Diaminoheptanedioate => UDP-N-acetylmuramoyl-L-alanyl-gamma-D-glutamyl-meso-2,6-diaminopimelate. ATP + UDP-N-acetylmuramoyl-L-alanyl-D-glutamate + meso-2,6-Diaminoheptanedioate <=> ADP + Orthophosphate + UDP-N-acetylmuramoyl-L-alanyl-gamma-D-glutamyl-meso-2,6-diaminopimelate (R02788, EC 6.3.2.13). Catalysed by UDP-N-acetylmuramoyl-L-alanyl-D-glutamate--2,6-diaminopimelate ligase: murE (NCGM1900_2247).
* UDP-N-acetylmuramoyl-L-alanyl-gamma-D-glutamyl-meso-2,6-diaminopimelate => UDP-N-acetylmuramoyl-L-alanyl-D-glutamyl-6-carboxy-L-lysyl-D-alanyl-D-alanine. ATP + UDP-N-acetylmuramoyl-L-alanyl-gamma-D-glutamyl-meso-2,6-diaminopimelate + D-Alanyl-D-alanine <=> ADP + Orthophosphate + UDP-N-acetylmuramoyl-L-alanyl-D-glutamyl-6-carboxy-L-lysyl-D-alanyl-D-alanine (R04617, EC 6.3.2.10). Catalysed by UDP-N-acetylmuramoyl-tripeptide--D-alanyl-D-alanine ligase: murF (NCGM1900_2246).
* L-Homoserine <=> L-Aspartate 4-semialdehyde. L-Homoserine + NAD+ <=> L-Aspartate 4-semialdehyde + NADH + H+ (R01773, EC 1.1.1.3). Catalysed by homoserine dehydrogenase: hom (NCGM1900_1249).
* L-Homoserine <=> L-Aspartate 4-semialdehyde. L-Homoserine + NADP+ <=> L-Aspartate 4-semialdehyde + NADPH + H+ (R01775, EC 1.1.1.3). Catalysed by homoserine dehydrogenase: hom.

This pathway is Lysine biosynthesis - Pseudomonas aeruginosa NCGM 1900.
KEGG pathway paeb00300
Class: Metabolism > Amino acid metabolism

[Modules complete in this genome]
* Lysine biosynthesis, succinyl-DAP pathway, aspartate => lysine (M00016)
